One subsystem of Generated by homology with MetaCyc database (JunGeng/Microbiota-D3), a genome-scale metabolic model of Ligilactobacillus salivarius UCC118: 3 reactions and 3 genes.

1. isopentenyl-diphosphate Delta-isomerase;isopentenyl-diphosphate delta-isomerase;isopentenyl diphosphate isomerase;isopentenyl pyrophosphate isomerase;IPP isomerase, EC 5.3.3.2
   isopentenyl diphosphate ⇌ dimethylallyl diphosphate  (system)
   Genes: YP_535575.1
   Rhea 23287; KEGG R01123

2. 1-deoxy-D-xylulose-5-phosphate synthase;1-deoxy-D-xylulose 5-phosphate synthase;1-deoxyxylulose-5-phosphate synthase, EC 2.2.1.7
   D-glyceraldehyde 3-phosphate + H+ + pyruvate → CO2 + 1-deoxy-D-xylulose 5-phosphate  (system)
   Genes: YP_535107.1
   Rhea 12606; KEGG R05636

3. 4-(cytidine 5'-diphospho)-2-C-methyl-D-erythritol kinase;4-diphosphocytidyl-2-C-methyl-D-erythritol kinase, EC 2.7.1.148
   4-(cytidine 5'-diphospho)-2-C-methyl-D-erythritol + ATP → 2-phospho-4-(cytidine 5'-diphospho)-2-C-methyl-D-erythritol + ADP + H+  (system)
   Genes: YP_535132.1
   Rhea 18438; KEGG R05634

Subsystem: methylerythritol phosphate pathway II